One subsystem of Path2Models BMID000000140982, a genome-scale metabolic model of Mycoplasma mycoides subsp. mycoides SC (strain PG1): 1 reaction and 2 genes.
The model assigns no subsystems; reactions are grouped by the KEGG pathway of their KEGG reaction, so a group may be only a fragment of its pathway. Arrows are two-way because the pipeline did not curate directions.

reaction | equation | compartment | EC | gene rule | PMID
ATP:D-glucose 6-phosphotransferase | H(+) + beta-D-glucose 6-phosphate(2-) + ADP <=> ATP + D-glucopyranose | intracellular | 2.7.1.1, 2.7.1.2 | MSC_0863 or MSC_0875 | -

Subsystem: Streptomycin biosynthesis